Glycolysis / Gluconeogenesis in an organism or community that the file does not name
Subsystem of Model Exported from COBRA Toolbox (emilpaulitz/PCM), a genome-scale metabolic model of an organism or community that the file does not name. It holds 23 reactions and 12 genes.

1. rxn00544 (R00755), EC 4.1.1.1
   ThPP, Thiamine pyrophosphate + Acetaldehyde + 0.447825 prot_standard -> 2-(alpha-Hydroxyethyl)thiamine diphosphate  (chloroplast)
   KEGG R00755; MetaNetX MNXR102421
   Note: Evidence and GPR from Uniprot or BRENDA

2. Pyr kinase (PyrK_h_EXP_1), EC 2.7.1.40
   Adenosine 5-diphosphate + Phosphoenolpyruvate + H+, proton + 0.00453322 prot_G00214 + 0.00471191 prot_G00900 -> Adenosine 5-triphosphate + Pyruvate  (chloroplast)
   Genes: ATBay_0_1G39170 and ATBay_0_3G32240
   Rhea 18157, 18158; KEGG R00200; MetaNetX MNXR103371

3. ATP:pyruvate,water phosphotransferase (R00199), EC 2.7.9.2
   H2O, water + Adenosine 5-triphosphate + Pyruvate + 0.447825 prot_standard -> Adenosine 5-monophosphate + Orthophosphate + Phosphoenolpyruvate + 2 H+, proton  (chloroplast)
   Rhea 11364, 11365; KEGG R00199; MetaNetX MNXR103140
   Note: Evidence and GPR from Uniprot or BRENDA

4. Pyr kinase (PyrK_h_EXP_2), EC 2.7.1.40
   Adenosine 5-diphosphate + Phosphoenolpyruvate + H+, proton + 0.00471191 prot_G00900 + 0.00459929 prot_G01502 -> Adenosine 5-triphosphate + Pyruvate  (chloroplast)
   Genes: ATBay_0_3G32240 and ATBay_0_5G51600
   Rhea 18157, 18158; KEGG R00200; MetaNetX MNXR103371

5. Acetate:CoA ligase (AMP-forming) (R00235), EC 6.2.1.1
   Acetate + Adenosine 5-triphosphate + Coenzyme A + 0.447825 prot_standard -> Adenosine 5-monophosphate + Diphosphate, Pyrophosphate + [FA0705] CoA 2:0 [Acetyl coenzyme A]  (chloroplast)
   Rhea 23176, 23177; KEGG R00235; MetaNetX MNXR190571

6. ATP:D-fructose-6-phosphate 1-phosphotransferase (R00756_EXP_1), EC 2.7.1.11
   Adenosine 5-triphosphate + H+, proton + D-Fructose 6-phosphate + 0.226403 prot_G00560 -> Adenosine 5-diphosphate + Fructose 1,6-bisphosphate  (chloroplast)
   Genes: ATBay_0_2G22310
   Rhea 16109, 16110; KEGG R00756; MetaNetX MNXR145952

7. ATP:D-fructose-6-phosphate 1-phosphotransferase (R00756_EXP_2), EC 2.7.1.11
   Adenosine 5-triphosphate + H+, proton + D-Fructose 6-phosphate + 0.226838 prot_G01416 -> Adenosine 5-diphosphate + Fructose 1,6-bisphosphate  (chloroplast)
   Genes: ATBay_0_5G60220
   Rhea 16109, 16110; KEGG R00756; MetaNetX MNXR145952

8. pyruvate:pyruvate acetaldehydetransferase (decarboxylating); (R00006), EC 2.2.1.6
   2 Pyruvate + H+, proton + 1.04438 prot_G00758 -> 2-Acetolactate + CO2, carbon dioxide  (chloroplast)
   Genes: ATBay_0_3G44550
   Rhea 25249, 25250; KEGG R00006; MetaNetX MNXR146819

9. 2-phospho-D-glycerate hydro-lyase (phosphoenolpyruvate-forming) (reversible) (R00658_REV), EC 4.2.1.11
   H2O, water + Phosphoenolpyruvate + 0.349452 prot_G00210 -> 2-Phosphoglycerate  (chloroplast)
   Genes: ATBay_0_1G66680
   Rhea 10164, 10165; KEGG R00658; MetaNetX MNXR97932

10. 2-phospho-D-glycerate hydro-lyase (phosphoenolpyruvate-forming) (R00658), EC 4.2.1.11
   2-Phosphoglycerate + 0.0517645 prot_G00210 -> H2O, water + Phosphoenolpyruvate  (chloroplast)
   Genes: ATBay_0_1G66680
   Rhea 10164, 10165; KEGG R00658; MetaNetX MNXR97932

11. acetaldehyde:NAD+ oxidoreductase (R00710), EC 1.2.1.3, 1.2.1.5
   H2O, water + Acetaldehyde + Nicotinamide adenine dinucleotide + 0.0696447 prot_Q8W033 -> Acetate + Nicotinamide adenine dinucleotide - reduced + 2 H+, proton  (chloroplast)
   Genes: At4g34240
   Rhea 25294, 25295; KEGG R00710; MetaNetX MNXR95749
   Note: Imported from aragem model, gpr from Uniprot

12. alpha-D-Glucose 1-phosphate 1,6-phosphomutase (R00959), EC 5.4.2.2
   2 H+, proton + Glucose 1-phosphate + 0.116693 prot_G01431 -> alpha-D-Glucose 6-phosphate  (chloroplast)
   Genes: ATBay_0_5G50540
   Rhea 23536, 23537; KEGG R00959; MetaNetX MNXR145963

13. alpha-D-Glucose 1-phosphate 1,6-phosphomutase (reversible) (R00959_REV), EC 5.4.2.2
   alpha-D-Glucose 6-phosphate + 0.0395819 prot_G01431 -> 2 H+, proton + Glucose 1-phosphate  (chloroplast)
   Genes: ATBay_0_5G50540
   Rhea 23536, 23537; KEGG R00959; MetaNetX MNXR145963

14. acetaldehyde:NADP+ oxidoreductase (R00711), EC 1.2.1.4, 1.2.1.5
   H2O, water + Nicotinamide adenine dinucleotide phosphate + Acetaldehyde + 0.447825 prot_standard -> Acetate + Nicotinamide adenine dinucleotide phosphate - reduced + 2 H+, proton  (chloroplast)
   Rhea 25298, 25299; KEGG R00711; MetaNetX MNXR95750
   Note: Imported from aragem model, gpr from Uniprot

15. D-glyceraldehyde 3-phosphate:NADP+ oxidoreductase (R01058), EC 1.2.1.9, 1.2.1.90
   H2O, water + Nicotinamide adenine dinucleotide phosphate + Glyceraldehyde 3-phosphate + 0.447825 prot_standard -> Nicotinamide adenine dinucleotide phosphate - reduced + 2 H+, proton + 3-Phosphoglycerate  (chloroplast)
   Rhea 14669, 14670; KEGG R01058; MetaNetX MNXR147145
   Note: Imported from aragem model, gpr from Uniprot

16. D-phosphoglycerate 2,3-phosphomutase (reversible) (R01518_REV_EXP_1), EC 5.4.2.11, 5.4.2.12
   3-Phosphoglycerate + 0.0163868 prot_G00096 -> 2-Phosphoglycerate  (chloroplast)
   Genes: ATBay_0_1G30770
   Rhea 15901, 15902; KEGG R01518; MetaNetX MNXR102547

17. D-phosphoglycerate 2,3-phosphomutase (R01518_EXP_1), EC 5.4.2.11, 5.4.2.12
   2-Phosphoglycerate + 0.00271406 prot_G00096 -> 3-Phosphoglycerate  (chloroplast)
   Genes: ATBay_0_1G30770
   Rhea 15901, 15902; KEGG R01518; MetaNetX MNXR102547

18. D-phosphoglycerate 2,3-phosphomutase (reversible) (R01518_REV_EXP_2), EC 5.4.2.11, 5.4.2.12
   3-Phosphoglycerate + 0.016358 prot_G00321 -> 2-Phosphoglycerate  (chloroplast)
   Genes: ATBay_0_1G70410
   Rhea 15901, 15902; KEGG R01518; MetaNetX MNXR102547

19. D-phosphoglycerate 2,3-phosphomutase (R01518_EXP_2), EC 5.4.2.11, 5.4.2.12
   2-Phosphoglycerate + 0.00270929 prot_G00321 -> 3-Phosphoglycerate  (chloroplast)
   Genes: ATBay_0_1G70410
   Rhea 15901, 15902; KEGG R01518; MetaNetX MNXR102547

20. D-glyceraldehyde-3-phosphate aldose-ketose-isomerase (R01015), EC 5.3.1.1
   Glyceraldehyde 3-phosphate + 0.00227774 prot_G00464 -> glycerone phosphate  (chloroplast)
   Genes: ATBay_0_2G21140
   Rhea 18585, 18586; KEGG R01015; MetaNetX MNXR146574

21. D-glyceraldehyde-3-phosphate aldose-ketose-isomerase (reversible) (R01015_REV), EC 5.3.1.1
   glycerone phosphate + 0.00711163 prot_G00464 -> Glyceraldehyde 3-phosphate  (chloroplast)
   Genes: ATBay_0_2G21140
   Rhea 18585, 18586; KEGG R01015; MetaNetX MNXR146574

22. D-glucose 1-epimerase (R01602), EC 5.1.3.3
   alpha-D-Glucose + 0.447825 prot_standard -> beta-D-Glucose  (chloroplast)
   Rhea 10264, 10265; KEGG R01602; MetaNetX MNXR107082
   Note: Evidence and GPR from Uniprot or BRENDA

23. D-glucose 1-epimerase (reversible) (R01602_REV), EC 5.1.3.3
   beta-D-Glucose + 0.447825 prot_standard -> alpha-D-Glucose  (chloroplast)
   Rhea 10264, 10265; KEGG R01602; MetaNetX MNXR107082
   Note: Evidence and GPR from Uniprot or BRENDA